Carbon metabolism - Mageeibacillus indolicus
KEGG pathway clo01200
Organism: Mageeibacillus indolicus (Prokaryotes > Bacteria > Clostridia > Mageeibacillus)
The steps and any description are KEGG's general ones. This genome's genes are matched to them by orthology.
Class: Pathway map

Carbon metabolism is the most basic aspect of life. This map presents an overall view of central carbon metabolism, where the number of carbons is shown for each compound denoted by a circle, excluding a cofactor (CoA, CoM, THF, or THMPT) that is replaced by an asterisk. The map contains carbon utilization pathways of glycolysis (map00010), pentose phosphate pathway (map00030), and citrate cycle (map00020), and six known carbon fixation pathways (map00710 and map00720) as well as some pathways of methane metabolism (map00680). The six carbon fixation pathways are: (1) reductive pentose phosphate cycle (Calvin cycle) in plants and cyanobacteria that perform oxygenic photosynthesis, (2) reductive citrate cycle in photosynthetic green sulfur bacteria and some chemolithoautotrophs, (3) 3-hydroxypropionate bi-cycle in photosynthetic green nonsulfur bacteria, two variants of 4-hydroxybutyrate pathways in Crenarchaeota called (4) hydroxypropionate-hydroxybutyrate cycle and (5) dicarboxylate-hydroxybutyrate cycle, and (6) reductive acetyl-CoA pathway in methanogenic bacteria.

Glycolysis, core module involving three-carbon compounds (module M00002, complete in this genome)
1) Glycerone phosphate <=> D-Glyceraldehyde 3-phosphate. D-Glyceraldehyde 3-phosphate <=> Glycerone phosphate (R01015, EC 5.3.1.1). Catalysed by triosephosphate isomerase (TIM): tpiA (HMPREF0868_0610).
2) D-Glyceraldehyde 3-phosphate <=> 3-Phospho-D-glyceroyl phosphate. D-Glyceraldehyde 3-phosphate + Orthophosphate + NAD+ <=> 3-Phospho-D-glyceroyl phosphate + NADH + H+ (R01061, EC 1.2.1.12, 1.2.1.59). Catalysed by glyceraldehyde 3-phosphate dehydrogenase (phosphorylating): gap (HMPREF0868_1493); glyceraldehyde-3-phosphate dehydrogenase (NAD(P)+) (phosphorylating): HMPREF0868_0016. Alternatively: D-Glyceraldehyde 3-phosphate + Orthophosphate + NADP+ <=> 3-Phospho-D-glyceroyl phosphate + NADPH + H+ (R01063, EC 1.2.1.59). Catalysed by glyceraldehyde-3-phosphate dehydrogenase (NAD(P)+) (phosphorylating): HMPREF0868_0016.
3) 3-Phospho-D-glyceroyl phosphate <=> 3-Phospho-D-glycerate. ATP + 3-Phospho-D-glycerate <=> ADP + 3-Phospho-D-glyceroyl phosphate (R01512, EC 2.7.2.3). Catalysed by phosphoglycerate kinase: pgk (HMPREF0868_0015), tpiA.
4) 3-Phospho-D-glycerate <=> 2-Phospho-D-glycerate. 2-Phospho-D-glycerate <=> 3-Phospho-D-glycerate (R01518, EC 5.4.2.11). Catalysed by 2,3-bisphosphoglycerate-dependent phosphoglycerate mutase: gpmA (HMPREF0868_0988).
5) 2-Phospho-D-glycerate <=> Phosphoenolpyruvate. 2-Phospho-D-glycerate <=> Phosphoenolpyruvate + H2O (R00658, EC 4.2.1.11). Catalysed by enolase 1/2/3: eno (HMPREF0868_1604).
6) Phosphoenolpyruvate => Pyruvate. ATP + Pyruvate <=> ADP + Phosphoenolpyruvate (R00200, EC 2.7.1.40). Catalysed by pyruvate kinase: pyk (HMPREF0868_0757).

Phosphate acetyltransferase-acetate kinase pathway, acetyl-CoA => acetate (module M00579, complete in this genome)
1) Acetyl-CoA <=> Acetyl phosphate. Acetyl-CoA + Orthophosphate <=> CoA + Acetyl phosphate (R00230, EC 2.3.1.8). Catalysed by phosphate acetyltransferase: pta (HMPREF0868_1317).
2) Acetyl phosphate <=> Acetate. ATP + Acetate <=> ADP + Acetyl phosphate (R00315, EC 2.7.2.1). Catalysed by acetate kinase: ackA (HMPREF0868_1316).

Glycolysis (Embden-Meyerhof pathway), glucose => pyruvate (module M00001, partly present)
1) alpha-D-Glucose => alpha-D-Glucose 6-phosphate. Reaction R01786 or R02189 or R09085. No gene is listed for this step.
2) alpha-D-Glucose 6-phosphate <=> D-Fructose 6-phosphate (R13199, EC 5.3.1.9). Catalysed by glucose-6-phosphate isomerase: pgi (HMPREF0868_0827).
3) D-Fructose 6-phosphate => D-Fructose 1,6-bisphosphate. ATP + D-Fructose 6-phosphate <=> ADP + D-Fructose 1,6-bisphosphate (R00756, EC 2.7.1.11). Catalysed by 6-phosphofructokinase 1: pfkA (HMPREF0868_1133); ATP-dependent phosphofructokinase / diphosphate-dependent phosphofructokinase: HMPREF0868_0847.
4) D-Fructose 1,6-bisphosphate <=> Glycerone phosphate + D-Glyceraldehyde 3-phosphate (R01068, EC 4.1.2.13). Catalysed by fructose-bisphosphate aldolase, class I: HMPREF0868_0441.
5) Glycerone phosphate <=> D-Glyceraldehyde 3-phosphate. Reaction R01015 (tpiA), as in step 1 of module M00002.
6) D-Glyceraldehyde 3-phosphate <=> 3-Phospho-D-glyceroyl phosphate. Reaction R01061 (gap, HMPREF0868_0016), as in step 2 of module M00002. Alternatively: Reaction R01063 (HMPREF0868_0016), as in step 2 of module M00002.
7) 3-Phospho-D-glyceroyl phosphate <=> 3-Phospho-D-glycerate. Reaction R01512 (pgk, tpiA), as in step 3 of module M00002.
8) 3-Phospho-D-glycerate <=> 2-Phospho-D-glycerate. Reaction R01518 (gpmA), as in step 4 of module M00002.
9) 2-Phospho-D-glycerate <=> Phosphoenolpyruvate. Reaction R00658 (eno), as in step 5 of module M00002.
10) Phosphoenolpyruvate => Pyruvate. Reaction R00200 (pyk), as in step 6 of module M00002.

Reductive pentose phosphate cycle (Calvin cycle) (module M00165, partly present)
1) CO2 + D-Ribulose 1,5-bisphosphate => 3-Phospho-D-glycerate. Reaction R00024. No gene is listed for this step.
2) 3-Phospho-D-glycerate <=> 3-Phospho-D-glyceroyl phosphate. Reaction R01512 (pgk, tpiA), as in step 3 of module M00002.
3) 3-Phospho-D-glyceroyl phosphate <=> D-Glyceraldehyde 3-phosphate. Reaction R01061 (gap, HMPREF0868_0016), as in step 2 of module M00002. Alternatively: Reaction R01063 (HMPREF0868_0016), as in step 2 of module M00002.
4) D-Glyceraldehyde 3-phosphate <=> Glycerone phosphate. Reaction R01015 (tpiA), as in step 1 of module M00002.
5) D-Glyceraldehyde 3-phosphate + Glycerone phosphate <=> D-Fructose 1,6-bisphosphate. Reaction R01068 (HMPREF0868_0441), as in step 4 of module M00001.
6) D-Fructose 1,6-bisphosphate => D-Fructose 6-phosphate. Reaction R00762. No gene is listed for this step.
7) D-Fructose 6-phosphate + D-Glyceraldehyde 3-phosphate <=> D-Erythrose 4-phosphate + D-Xylulose 5-phosphate (R01067, EC 2.2.1.1). Catalysed by transketolase: HMPREF0868_0013, HMPREF0868_0014.
8) D-Erythrose 4-phosphate + Glycerone phosphate => Sedoheptulose 1,7-bisphosphate. Sedoheptulose 1,7-bisphosphate <=> Glycerone phosphate + D-Erythrose 4-phosphate (R01829, EC 4.1.2.13). Catalysed by fructose-bisphosphate aldolase, class I: HMPREF0868_0441.
9) From the product of step 7: D-Erythrose 4-phosphate + D-Fructose 6-phosphate <=> Sedoheptulose 7-phosphate + D-Glyceraldehyde 3-phosphate. Reaction R08575. No gene is listed for this step.
10) From the product of step 8: Sedoheptulose 1,7-bisphosphate => Sedoheptulose 7-phosphate. Reaction R01845. No gene is listed for this step.
11) Sedoheptulose 7-phosphate + D-Glyceraldehyde 3-phosphate <=> D-Ribose 5-phosphate + D-Xylulose 5-phosphate (R01641, EC 2.2.1.1). Catalysed by transketolase: HMPREF0868_0013, HMPREF0868_0014.
12) D-Ribose 5-phosphate <=> D-Ribulose 5-phosphate (R01056, EC 5.3.1.6). Catalysed by ribose 5-phosphate isomerase A: rpiA (HMPREF0868_1449).
13) From the product of step 11: D-Xylulose 5-phosphate <=> D-Ribulose 5-phosphate. D-Ribulose 5-phosphate <=> D-Xylulose 5-phosphate (R01529, EC 5.1.3.1). Catalysed by ribulose-phosphate 3-epimerase: rpe (HMPREF0868_1147).
14) D-Ribulose 5-phosphate => D-Ribulose 1,5-bisphosphate. Reaction R01523. No gene is listed for this step.

Further reactions
Fumarate <=> (S)-Malate. (S)-Malate <=> Fumarate + H2O (R01082, EC 4.2.1.2). Catalysed by fumarate hydratase, class II: fumC (HMPREF0868_0385).
Acetyl-CoA <=> Pyruvate. 2 Reduced ferredoxin + Acetyl-CoA + CO2 + 2 H+ <=> 2 Oxidized ferredoxin + Pyruvate + CoA (R01196, EC 1.2.7.1). Catalysed by pyruvate-ferredoxin/flavodoxin oxidoreductase: nifJ (HMPREF0868_0613).
Acetyl-CoA <=> Pyruvate. Pyruvate + CoA + Oxidized flavodoxin <=> Acetyl-CoA + CO2 + Reduced flavodoxin (R10866, EC 1.2.8.1). Catalysed by pyruvate-ferredoxin/flavodoxin oxidoreductase: nifJ.
Pyruvate => Phosphoenolpyruvate. ATP + Pyruvate + Orthophosphate <=> AMP + Phosphoenolpyruvate + Diphosphate (R00206, EC 2.7.9.1). Catalysed by pyruvate, orthophosphate dikinase: ppdK (HMPREF0868_1481).
(S)-Malate <=> Pyruvate. (S)-Malate + NAD+ <=> Pyruvate + CO2 + NADH + H+ (R00214, EC 1.1.1.38). Catalysed by malate dehydrogenase (oxaloacetate-decarboxylating): HMPREF0868_0752.
Formate + Tetrahydrofolate => 10-Formyltetrahydrofolate. Tetrahydrofolate + Formate + ATP <=> ADP + Orthophosphate + 10-Formyltetrahydrofolate (R00943, EC 6.3.4.3). Catalysed by formate--tetrahydrofolate ligase: fhs (HMPREF0868_0768).
10-Formyltetrahydrofolate => 5,10-Methenyltetrahydrofolate. 5,10-Methenyltetrahydrofolate + H2O <=> 10-Formyltetrahydrofolate + H+ (R01655, EC 3.5.4.9). Catalysed by methylenetetrahydrofolate dehydrogenase (NADP+) / methenyltetrahydrofolate cyclohydrolase: folD (HMPREF0868_0629).
5,10-Methenyltetrahydrofolate => 5,10-Methylenetetrahydrofolate. 5,10-Methylenetetrahydrofolate + NADP+ <=> 5,10-Methenyltetrahydrofolate + NADPH (R01220, EC 1.5.1.5). Catalysed by methylenetetrahydrofolate dehydrogenase (NADP+) / methenyltetrahydrofolate cyclohydrolase: folD.
D-Ribose 5-phosphate <=> 5-Phospho-alpha-D-ribose 1-diphosphate. ATP + D-Ribose 5-phosphate <=> AMP + 5-Phospho-alpha-D-ribose 1-diphosphate (R01049, EC 2.7.6.1). Catalysed by ribose-phosphate pyrophosphokinase: prs (HMPREF0868_0898), prs (HMPREF0868_0899).
(S)-3-Hydroxybutanoyl-CoA <=> Acetoacetyl-CoA. (S)-3-Hydroxybutanoyl-CoA + NADP+ <=> Acetoacetyl-CoA + NADPH + H+ (R01976, EC 1.1.1.157). Catalysed by 3-hydroxybutyryl-CoA dehydrogenase: HMPREF0868_1448.
alpha-D-Glucose 6-phosphate <=> beta-D-Fructose 6-phosphate (R02740, EC 5.3.1.9). Catalysed by glucose-6-phosphate isomerase: pgi.
L-Serine => Ammonia + Pyruvate. L-Serine <=> Pyruvate + Ammonia (R00220, EC 4.3.1.17). Catalysed by L-serine dehydratase: sdaAB (HMPREF0868_0578), sdaAA (HMPREF0868_0579).
Ammonia => Carbamoyl phosphate. ATP + Ammonia + HCO3- <=> ADP + Carbamoyl phosphate + H2O (R00150, EC 2.7.2.2). Catalysed by carbamate kinase: arcC (HMPREF0868_0361).

Modules complete in this genome
Glycolysis, core module involving three-carbon compounds (M00002)
PRPP biosynthesis, ribose-5P => PRPP (M00005)
Phosphate acetyltransferase-acetate kinase pathway, acetyl-CoA => acetate (M00579)
Pyruvate oxidation, pyruvate => acetyl-CoA (M00307)
